AGORA2 Streptococcus agalactiae GB00245: Pyrimidine synthesis
Organism: Streptococcus agalactiae GB00245
22 reactions and 21 genes.

1. Carbamoyl-Phosphate Synthase (Glutamine-Hydrolysing), EC 6.3.5.5
   2 ATP + L-glutamine + H2O + Bicarbonate => 2 ADP + Carbamoyl phosphate + L-glutamate + 2 H+ + phosphate  (cytosol)
   Genes: 1154911.3.1827_1.peg or 1154911.3.1828_4.peg or 1154911.3.432_4.peg or 1154911.3.433_1.peg

2. aspartate carbamoyltransferase, EC 2.1.3.2
   L-aspartate + Carbamoyl phosphate => N-Carbamoyl-L-aspartate + H+ + phosphate  (cytosol)
   Genes: 1154911.3.1829_5.peg

3. Dihydroorotase, EC 3.5.2.3
   (S)-dihydroorotate + H2O <=> N-Carbamoyl-L-aspartate + H+  (cytosol)
   Genes: 1154911.3.1196_6.peg or 1154911.3.1808_6.peg or 1154911.3.1830_6.peg

4. CTP Synthase (Glutamine), EC 6.3.4.2
   ATP + L-glutamine + H2O + UTP => ADP + CTP + L-glutamate + 2 H+ + phosphate  (cytosol)
   Genes: 1154911.3.497_19.peg

5. Fumarate dependent DHORD, EC 1.3.98.1
   (S)-dihydroorotate + Fumarate => Orotate + Succinate  (cytosol)
   Genes: 1154911.3.745_9.peg

6. Orotidine-5-phosphate pyrophosphate phosphoribosyltransferase, EC 2.4.2.10
   Orotate + 5-Phospho-alpha-D-ribose 1-diphosphate => Orotidine 5-phosphate + Diphosphate  (cytosol)
   Genes: 1154911.3.1831_13.peg

7. Orotidine-5-Phosphate Decarboxylase, EC 4.1.1.23
   H+ + Orotidine 5-phosphate => CO2 + UMP  (cytosol)
   Genes: 1154911.3.1832_14.peg

8. Uridine Kinase (ATP:Uridine), EC 2.7.1.213, 2.7.1.48
   ATP + Uridine => ADP + H+ + UMP  (cytosol)
   Genes: SAG0320_RS111265 or udk [WP_001227823.1]

9. cytidine kinase (dCTP:Cytidine), EC 2.7.1.48
   Cytidine + dCTP => CMP + dCDP + H+  (cytosol)
   Genes: SAG0320_RS111265

10. cytidine kinase (dUTP:Cytidine), EC 2.7.1.48
   Cytidine + dUTP => CMP + dUDP + H+  (cytosol)
   Genes: SAG0320_RS111265

11. cytidine kinase (dATP:Cytidine), EC 2.7.1.48
   Cytidine + dATP => CMP + dADP + H+  (cytosol)
   Genes: SAG0320_RS111265

12. cytidine kinase (dGTP:Cytidine), EC 2.7.1.48
   Cytidine + dGTP => CMP + dGDP + H+  (cytosol)
   Genes: SAG0320_RS111265

13. cytidine kinase (dTTP:Cytidine), EC 2.7.1.48
   Cytidine + dTTP => CMP + dTDP + H+  (cytosol)
   Genes: SAG0320_RS111265

14. uridine kinase (GTP:Uridine), EC 2.7.1.48
   GTP + Uridine => GDP + H+ + UMP  (cytosol)
   Genes: SAG0320_RS111265 or udk [WP_001227823.1]

15. uridine kinase (ITP:Uridine), EC 2.7.1.48
   ITP(3-) + Uridine => H+ + IDP(3-) + UMP  (cytosol)
   Genes: SAG0320_RS111265 or udk [WP_001227823.1]

16. uridine kinase (UTP:Uridine), EC 2.7.1.48
   Uridine + UTP => H+ + UDP + UMP  (cytosol)
   Genes: SAG0320_RS111265

17. uridine kinase (dCTP:Uridine), EC 2.7.1.48
   dCTP + Uridine => dCDP + H+ + UMP  (cytosol)
   Genes: SAG0320_RS111265

18. uridine kinase (dUTP:Uridine), EC 2.7.1.48
   dUTP + Uridine => dUDP + H+ + UMP  (cytosol)
   Genes: SAG0320_RS111265

19. uridine kinase (dATP:Uridine), EC 2.7.1.48
   dATP + Uridine => dADP + H+ + UMP  (cytosol)
   Genes: SAG0320_RS111265

20. uridine kinase (dGTP:Uridine), EC 2.7.1.48
   dGTP + Uridine => dGDP + H+ + UMP  (cytosol)
   Genes: SAG0320_RS111265

21. uridine kinase (dTTP:Uridine), EC 2.7.1.48
   dTTP + Uridine => dTDP + H+ + UMP  (cytosol)
   Genes: SAG0320_RS111265

22. yUMP synthetase, EC 4.2.1.70
   alpha-D-Ribose 5-phosphate + uracil <=> H2O + Pseudouridine 5-phosphate  (cytosol)
   Genes: (SAG0320_RS116670 and SAG0320_RS110475) or (unknown gene and SAG0320_RS117050 and unknown gene and (SAG0320_RS112835 or WP_001222206.1) and (SAG0320_RS111375 or SAG0320_RS112345) and unknown gene)

Genes: 1154911.3.1829_5.peg, 1154911.3.1827_1.peg, 1154911.3.1828_4.peg, 1154911.3.432_4.peg, 1154911.3.433_1.peg, 1154911.3.497_19.peg, 1154911.3.745_9.peg, 1154911.3.1196_6.peg, 1154911.3.1808_6.peg, 1154911.3.1830_6.peg, 1154911.3.1832_14.peg, 1154911.3.1831_13.peg, SAG0320_RS111265, udk, SAG0320_RS116670, SAG0320_RS110475, SAG0320_RS117050, SAG0320_RS112835, WP_001222206.1, SAG0320_RS111375, SAG0320_RS112345